Histidine metabolism in Bacteroides salanitronis DSM 18170
Subsystem of EMBL GEMs Bacteroides salanitronis DSM 18170, a genome-scale metabolic model of Bacteroides salanitronis DSM 18170. It holds 10 reactions and 9 genes.
The model file names no subsystems; reactions are grouped by the subsystem or pathway that their identifiers have in BiGG, VMH, KEGG or MetaCyc, so a group may be only a fragment of its pathway.

- ATP + Alpha-D-Ribose 5-phosphate <-> AMP + H+ + 5-Phospho-alpha-D-ribose 1-diphosphate in the cytosol. Phosphoribosylpyrophosphate synthetase (EC 2.7.6.1), encoded by WP_013619481.1.
- ATP + 5-Phospho-alpha-D-ribose 1-diphosphate -> Diphosphate + 1-(5-Phosphoribosyl)-ATP in the cytosol. ATP phosphoribosyltransferase (EC 2.4.2.17), encoded by WP_013617548.1.
- H2O + 1-(5-Phosphoribosyl)-ATP -> H+ + Diphosphate + 1-(5-Phosphoribosyl)-AMP in the cytosol. Phosphoribosyl-ATP pyrophosphatase (EC 3.6.1.31), encoded by WP_013616982.1 or WP_013617549.1.
- H2O + 1-(5-Phosphoribosyl)-AMP -> 1-(5-Phosphoribosyl)-5-[(5-phosphoribosylamino)methylideneamino]imidazole-4-carboxamide in the cytosol. Phosphoribosyl-AMP cyclohydrolase (EC 3.5.4.19), encoded by WP_013616982.1 or WP_013617549.1.
- 1-(5-Phosphoribosyl)-5-[(5-phosphoribosylamino)methylideneamino]imidazole-4-carboxamide <-> 5-[(5-phospho-1-deoxyribulos-1-ylamino)methylideneamino]-1-(5-phosphoribosyl)imidazole-4-carboxamide in the cytosol. 1-(5-phosphoribosyl)-5-[(5-phosphoribosylamino)methylideneamino)imidazole-4-carboxamide isomerase (EC 5.3.1.16), encoded by WP_013616980.1.
- L-Glutamine + 5-[(5-phospho-1-deoxyribulos-1-ylamino)methylideneamino]-1-(5-phosphoribosyl)imidazole-4-carboxamide -> 5-Amino-1-(5-Phospho-D-ribosyl)imidazole-4-carboxamide + D-erythro-1-(Imidazol-4-yl)glycerol 3-phosphate + L-Glutamate + H+ in the cytosol. Imidazole-glycerol-3-phosphate synthase (EC 4.1.3.-), encoded by WP_013616981.1.
- D-erythro-1-(Imidazol-4-yl)glycerol 3-phosphate -> H2O + 3-(Imidazol-4-yl)-2-oxopropyl phosphate in the cytosol. Imidazoleglycerol-phosphate dehydratase (EC 4.2.1.19), encoded by WP_013617551.1.
- L-Glutamate + 3-(Imidazol-4-yl)-2-oxopropyl phosphate -> 2-Oxoglutarate + L-Histidinol phosphate in the cytosol. Histidinol-phosphate transaminase (EC 2.6.1.9), encoded by WP_013617550.1.
- H2O + L-Histidinol phosphate -> L-Histidinol + Phosphate in the cytosol. Histidinol-phosphatase (EC 3.1.3.15), encoded by WP_013616669.1 or WP_013617551.1.
- H2O + L-Histidinol + 2 NAD+ -> 3 H+ + L-Histidine + 2 NADH in the cytosol. Histidinol dehydrogenase (EC 1.1.1.23), encoded by WP_013617549.1.

Genes: WP_013617548.1, WP_013617549.1, WP_013616669.1, WP_013617551.1, WP_013617550.1, WP_013616981.1, WP_013616982.1, WP_013616980.1, WP_013619481.1